One subsystem of The Consensus Genome-Scale Metabolic Model of Yeast (hongzhonglu/digital_cell_course), a genome-scale metabolic model of Saccharomyces cerevisiae S288C: 18 reactions and 6 genes.

- 2 acetyl-CoA <=> acetoacetyl-CoA + CoA in the cytoplasm. acetyl-CoA C-acetyltransferase (EC 2.3.1.9), encoded by ERG10.
- 2 acetyl-CoA <=> acetoacetyl-CoA + CoA in the mitochondrion. acetyl-CoA C-acetyltransferase (EC 2.3.1.9), encoded by ERG10.
- oleoyl-CoA + oxygen => hydrogen peroxide + trans-2,cis-9-octadecadienoyl-CoA in the peroxisome. acyl-CoA oxidase (oleoyl-CoA) (EC 1.3.3.6), encoded by POX1. PMID 12697341.
- 4 H+ + H2O + trans-2,cis-9-octadecadienoyl-CoA => (R)-3-hydroxy-cis-octadec-9-enoyl-CoA in the peroxisome. 2-enoyl-CoA hydratase (3-hydroxy-cis-octadec-9-enoyl-CoA) (EC 1.1.1.n12, 4.2.1.119), encoded by FOX2. PMID 12697341. model.S(608,957) curated (PR #222)
- NAD + (R)-3-hydroxy-cis-octadec-9-enoyl-CoA => H+ + NADH + 3-oxo-cis-octadec-9-enoyl-CoA in the peroxisome. 3-hydroxyacyl-CoA dehydrogenase (3-oxo-cis-octadec-9-enoyl-CoA) (EC 1.1.1.n12, 4.2.1.119), encoded by FOX2. PMID 12697341.
- CoA + 3-oxo-cis-octadec-9-enoyl-CoA => acetyl-CoA + cis-hexadec-7-enoyl-CoA in the peroxisome. acetyl-CoA C-acyltransferase (cis-hexadec-7-enoyl-CoA) (EC 2.3.1.16), encoded by POT1. PMID 12697341.
- oxygen + cis-hexadec-7-enoyl-CoA => hydrogen peroxide + trans-2,cis-7-hexadecadienoyl-CoA in the peroxisome. acyl-CoA oxidase (cis-hexadec-7-enoyl-CoA) (EC 1.3.3.6), encoded by POX1. PMID 12697341.
- H2O + trans-2,cis-7-hexadecadienoyl-CoA => (R)-3-hydroxy-cis-hexadec-7-enoyl-CoA in the peroxisome. 2-enoyl-CoA hydratase (3-hydroxy-cis-hexadec-7-enoyl-CoA) (EC 1.1.1.n12, 4.2.1.119), encoded by FOX2. PMID 12697341.
- NAD + (R)-3-hydroxy-cis-hexadec-7-enoyl-CoA => H+ + NADH + 3-oxo-cis-hexadec-7-enoyl-CoA in the peroxisome. 3-hydroxyacyl-CoA dehydrogenase (3-oxo-cis-hexadec-7-enoyl-CoA) (EC 1.1.1.n12, 4.2.1.119), encoded by FOX2. PMID 12697341.
- CoA + 3-oxo-cis-hexadec-7-enoyl-CoA => acetyl-CoA + cis-tetradec-5-enoyl-CoA in the peroxisome. acetyl-CoA C-acyltransferase (cis-tetradec-5-enoyl-CoA) (EC 2.3.1.16), encoded by POT1. PMID 12697341.
- oxygen + cis-tetradec-5-enoyl-CoA => hydrogen peroxide + trans-2,cis-5-tetradecadienoyl-CoA in the peroxisome. acyl-CoA oxidase (cis-tetradec-5-enoyl-CoA) (EC 1.3.3.6), encoded by POX1. PMID 12697341.
- trans-2,cis-5-tetradecadienoyl-CoA => trans-3,cis-5-tetradecadienoyl-CoA in the peroxisome. delta3,delta2-enoyl-CoA isomerase (trans-2,cis-5-tetradecadienoyl-CoA) (EC 5.3.3.8), encoded by ECI1. PMID 12697341.
- trans-3,cis-5-tetradecadienoyl-CoA => trans-2,trans-4-tetradecadienoyl-CoA in the peroxisome. delta(3,5)-delta(2,4)-dienoyl-CoA isomerase (trans-3,cis-5-tetradecadienoyl-CoA) (EC 5.3.3.-), encoded by DCI1. PMID 12697341.
- trans-tetradec-3-enoyl-CoA => 4 H+ + trans-tetradec-2-enoyl-CoA in the peroxisome. delta3,delta2-enoyl-CoA isomerase (trans-tetradec-3-enoyl-CoA) (EC 5.3.3.8), encoded by ECI1. PMID 12697341. model.S(608,994) curated (PR #222)
- H2O + trans-tetradec-2-enoyl-CoA => (S)-3-hydroxytetradecanoyl-CoA in the peroxisome. 2-enoyl-CoA hydratase (3-hydroxytetradecanoyl-CoA) (EC 1.1.1.n12, 4.2.1.119), encoded by FOX2. PMID 12697341.
- (S)-3-hydroxytetradecanoyl-CoA + NAD => 3-oxotetradecanoyl-CoA + H+ + NADH in the peroxisome. 3-hydroxyacyl-CoA dehydrogenase (3-oxotetradecanoyl-CoA) (EC 1.1.1.n12, 4.2.1.119), encoded by FOX2.
- 3-oxotetradecanoyl-CoA + CoA => acetyl-CoA + lauroyl-CoA in the peroxisome. acetyl-CoA C-acyltransferase (lauroyl-CoA) (EC 2.3.1.16), encoded by POT1.
- lauroyl-CoA + oxygen => hydrogen peroxide + trans-dodec-2-enoyl-CoA in the peroxisome. acyl-CoA oxidase (dodecanoyl-CoA) (EC 1.3.3.6), encoded by POX1.

Genes: FOX2, ERG10, POT1, POX1, ECI1, DCI1

Subsystem: Fatty acid degradation